A KEGG organism pathway
Organism: Enterococcus faecalis 7L76 (Prokaryotes > Bacteria > Bacilli > Enterococcus)
The steps and any description are KEGG's general ones. This genome's genes are matched to them by orthology.

Genes:
- ENT_14830: UDP-N-acetylmuramyl pentapeptide phosphotransferase/UDP-N-acetylglucosamine-1-phosphate transferase [K02851; EC 2.7.8.33, 2.7.8.35]

Name of this pathway: O-Antigen repeat unit biosynthesis - Enterococcus faecalis 7L76
KEGG pathway ene00542
Class: Metabolism > Glycan biosynthesis and metabolism
